Pyruvate metabolism in Sulfolobus islandicus (strain HVE10/4)
Subsystem of Path2Models BMID000000142058, a genome-scale metabolic model of Sulfolobus islandicus (strain HVE10/4). It holds 26 reactions and 55 genes.
The model assigns no subsystems; reactions are grouped by the KEGG pathway of their KEGG reaction, so a group may be only a fragment of its pathway. Arrows are two-way because the pipeline did not curate directions.

- CoA + acetoacetyl-CoA(4-) <=> 2 acetyl-CoA(4-) in the intracellular. Acetyl-CoA:acetyl-CoA C-acetyltransferase (EC 2.3.1.16, 2.3.1.9), encoded by SIH_RS00870 or SIH_RS01440 or SIH_RS03275 or SIH_RS03280 or SIH_RS12395 or SIH_RS13665. KEGG R00238.
- dihydrolipoylprotein + acetyl-CoA(4-) <=> CoA + [Dihydrolipoyllysine-residue acetyltransferase] S-acetyldihydrolipoyllysine in the intracellular. acetyl-CoA:enzyme N6-(dihydrolipoyl)lysine S-acetyltransferase (EC 2.3.1.12), encoded by SIH_RS03055 or SIH_RS03065 or SIH_RS03070 or SIH_RS03075 or SIH_RS05690 or SIH_RS12875 or SIH_RS12880 or SIH_RS13985 or SIH_RS01690 or SIH_RS01695 or SIH_RS01700 or SIH_RS01820 or SIH_RS01825 or SIH_RS01830 or SIH_RS01835 or SIH_RS12990 or SIH_RS12995 or SIH_RS13000 or porB. KEGG R02569.
- H(+) + [Dihydrolipoyllysine-residue acetyltransferase] S-acetyldihydrolipoyllysine + Thiamine diphosphate <=> 2-Hydroxyethyl-ThPP + Enzyme N6-(lipoyl)lysine in the intracellular. R03270 (EC 1.2.4.1), encoded by SIH_RS03065 or SIH_RS03070 or SIH_RS12875 or SIH_RS12880 or SIH_RS03055 or SIH_RS03075 or SIH_RS05690 or SIH_RS13985 or SIH_RS01690 or SIH_RS01695 or SIH_RS01700 or SIH_RS01820 or SIH_RS01825 or SIH_RS01830 or SIH_RS01835 or SIH_RS12990 or SIH_RS12995 or SIH_RS13000 or porB. KEGG R03270.
- H(+) + H(+) + pyruvate + Thiamine diphosphate <=> CO(2) + 2-Hydroxyethyl-ThPP in the intracellular. pyruvate:thiamin diphosphate acetaldehydetransferase (decarboxylating) (EC 1.2.4.1, 2.2.1.6, 4.1.1.1), encoded by SIH_RS03065 or SIH_RS03070 or SIH_RS12875 or SIH_RS12880 or SIH_RS02145 or SIH_RS08030 or SIH_RS10990 or SIH_RS03055 or SIH_RS03075 or SIH_RS05690 or SIH_RS13985 or SIH_RS01690 or SIH_RS01695 or SIH_RS01700 or SIH_RS01820 or SIH_RS01825 or SIH_RS01830 or SIH_RS01835 or SIH_RS12990 or SIH_RS12995 or SIH_RS13000 or porB. KEGG R00014.
- H(+) + oxaloacetate + GTP <=> CO(2) + GDP(2-) + phosphoenolpyruvate in the intracellular. GTP:oxaloacetate carboxy-lyase (adding GTP;phosphoenolpyruvate-forming) (EC 4.1.1.32), encoded by SIH_RS05305 or ppcA. KEGG R00431.
- H(+) + CO(2) + phosphoenolpyruvate + IDP <=> ITP(3-) + oxaloacetate in the intracellular. ITP:oxaloacetate carboxy-lyase (adding ITP; phosphoenolpyruvate-forming) (EC 4.1.1.32, 4.1.1.49), encoded by SIH_RS05305 or ppcA. KEGG R00726.
- H(+) + NADH(2-) + oxaloacetate <=> NAD(+) + (S)-malate in the intracellular. (S)-malate:NAD+ oxidoreductase (EC 1.1.1.299, 1.1.1.37, 1.1.1.38), encoded by SIH_RS13895. KEGG R00342.
- H2O + fumarate(2-) <=> (S)-malate in the intracellular. (S)-malate hydro-lyase (fumarate-forming) (EC 4.2.1.2), encoded by SIH_RS05895. KEGG R01082.
- NAD(+) + (S)-malate <=> NADH(2-) + CO(2) + pyruvate in the intracellular. (S)-malate:NAD+ oxidoreductase (decarboxylating) (EC 1.1.1.38, 1.1.1.39, 1.1.1.40, 4.1.1.3), encoded by SIH_RS12415. KEGG R00214.
- H(+) + CO(2) + reduced ferredoxin + acetyl-CoA(4-) <=> CoA + oxidized ferredoxin + pyruvate in the intracellular. pyruvate:ferredoxin 2-oxidoreductase (CoA-acetylating) (EC 1.2.7.-, 1.2.7.1), encoded by SIH_RS01690 or SIH_RS01695 or SIH_RS01700 or SIH_RS01820 or SIH_RS01825 or SIH_RS01830 or SIH_RS01835 or SIH_RS12990 or SIH_RS12995 or SIH_RS13000 or porB or SIH_RS03055 or SIH_RS03065 or SIH_RS03070 or SIH_RS03075 or SIH_RS05690 or SIH_RS12875 or SIH_RS12880 or SIH_RS13985. KEGG R01196.
- pyruvate + ATP <=> H(+) + ADP + phosphoenolpyruvate in the intracellular. ATP:pyruvate 2-O-phosphotransferase (EC 2.7.1.40), encoded by pyk or ndk or ppsA. KEGG R00200.
- H(+) + oxaloacetate + phosphate <=> CO(2) + H2O + phosphoenolpyruvate in the intracellular. phosphate:oxaloacetate carboxy-lyase (adding phosphate;phosphoenolpyruvate-forming) (EC 4.1.1.31), encoded by ppcA or SIH_RS05305. KEGG R00345.
- H2O + pyruvate + Ubiquinone <=> CO(2) + acetate + Ubiquinol in the intracellular. pyruvate:ubiquinone oxidoreductase (EC 1.2.5.1), encoded by SIH_RS06205. KEGG R03145.
- H(+) + acetate + ATP <=> diphosphate(3-) + acetyl AMP in the intracellular. ATP:acetate adenylyltransferase (EC 6.2.1.1), encoded by SIH_RS00160 or SIH_RS02490 or SIH_RS03010 or SIH_RS03240 or SIH_RS03290 or SIH_RS03400 or SIH_RS03815 or acs. KEGG R00316.
- H(+) + AMP + acetyl-CoA(4-) <=> CoA + acetyl AMP in the intracellular. acetyl adenylate:CoA acetyltransferase (EC 6.2.1.1), encoded by SIH_RS00160 or SIH_RS02490 or SIH_RS03010 or SIH_RS03240 or SIH_RS03290 or SIH_RS03400 or SIH_RS03815 or acs. KEGG R00236.
- H2O + acetyl phosphate(2-) <=> H(+) + acetate + phosphate in the intracellular. Acetyl phosphate phosphohydrolase (EC 3.6.1.7), encoded by SIH_RS06775. KEGG R00317.
- CoA + acetate + ATP <=> acetyl-CoA(4-) + ADP + phosphate in the intracellular. Acetate:CoA ligase (ADP-forming) (EC 6.2.1.13), encoded by SIH_RS00160 or SIH_RS02490 or SIH_RS03010 or SIH_RS03240 or SIH_RS03290 or SIH_RS03400 or SIH_RS03815 or acs. KEGG R00229.
- H2O + acetyl-CoA(4-) + 3-methyl-2-oxobutanoate <=> H(+) + CoA + (2S)-2-isopropylmalate(2-) in the intracellular. acetyl-CoA:3-methyl-2-oxobutanoate C-acetyltransferase (thioester-hydrolysing, carboxymethyl-forming) (EC 2.3.3.13, 4.1.3.12), encoded by SIH_RS01005 or lysS or cimA. KEGG R01213.
- H2O + acetyl-CoA(4-) + glyoxylate <=> H(+) + CoA + (S)-malate in the intracellular. acetyl-CoA:glyoxylate C-acetyltransferase (thioester-hydrolysing, carboxymethyl-forming) (EC 2.3.3.9, 4.1.3.2), encoded by SIH_RS02470. KEGG R00472.
- H(+) + oxaloacetate + NADPH <=> NADP(+) + (S)-malate in the intracellular. (S)-malate:NADP+ oxidoreductase (EC 1.1.1.299, 1.1.1.82), encoded by SIH_RS13895. KEGG R00343.
- CoA + pyruvate <=> acetyl-CoA(4-) + formate in the intracellular. Acetyl-CoA:formate C-acetyltransferase (EC 1.97.1.4, 2.3.1.54), encoded by SIH_RS01690 or SIH_RS01695 or SIH_RS01700 or SIH_RS01820 or SIH_RS01825 or SIH_RS01830 or SIH_RS01835 or SIH_RS03055 or SIH_RS03065 or SIH_RS03070 or SIH_RS03075 or SIH_RS05690 or SIH_RS12875 or SIH_RS12880 or SIH_RS12990 or SIH_RS12995 or SIH_RS13000 or porB or SIH_RS13985. KEGG R00212.
- CO(2) + ADP + phosphoenolpyruvate <=> ATP + oxaloacetate in the intracellular. ATP:oxaloacetate carboxy-lyase (transphosphorylating;phosphoenolpyruvate-forming) (EC 4.1.1.49), encoded by ppcA or SIH_RS05305. KEGG R00341.
- H2O + pyruvate + ATP <=> 2 H(+) + AMP + phosphoenolpyruvate + phosphate in the intracellular. ATP:pyruvate,water phosphotransferase (EC 2.7.9.2), encoded by ppsA or pyk. KEGG R00199.
- pyruvate + ribonucleoside triphosphate <=> ribonucleoside diphosphate + phosphoenolpyruvate in the intracellular. NTP:pyruvate O2-phosphotransferase (EC 2.7.1.40), encoded by pyk or ppsA. KEGG R02320.
- H(+) + NADH(2-) + Enzyme N6-(lipoyl)lysine <=> dihydrolipoylprotein + NAD(+) in the intracellular. enzyme N6-(dihydrolipoyl)lysine:NAD+ oxidoreductase (EC 1.8.1.4), encoded by SIH_RS03075 or SIH_RS05690 or SIH_RS13985 or SIH_RS12620 or SIH_RS12625 or SIH_RS03055 or SIH_RS03065 or SIH_RS03070 or SIH_RS12875 or SIH_RS12880 or SIH_RS01690 or SIH_RS01695 or SIH_RS01700 or SIH_RS01820 or SIH_RS01825 or SIH_RS01830 or SIH_RS01835 or SIH_RS12990 or SIH_RS12995 or SIH_RS13000 or porB. KEGG R07618.
- succinate(2-) + Ubiquinone <=> Ubiquinol + fumarate(2-) in the intracellular. Succinate:ubiquinone oxidoreductase (EC 1.3.5.1), encoded by SIH_RS00775 or SIH_RS00780 or SIH_RS00785. KEGG R02164.